A KEGG organism pathway
Organism: Candidatus Campbellbacteria bacterium GW2011_OD1_34_28 (Prokaryotes > Bacteria > Bacteria incertae sedis > Bacteria candidate phyla)
Projected from a reference pathway through KEGG orthologs, so not all of it need apply to this organism.
Only part of this genome's gene assignments is listed here.

## Reaction sequence 1 (genes listed for only part of it)
1. D-Fructose 6-phosphate + D-Glyceraldehyde 3-phosphate <=> D-Erythrose 4-phosphate + D-Xylulose 5-phosphate (R01067, EC 2.2.1.1). Catalysed by transketolase: UR58_C0001G0368.
2. D-Erythrose 4-phosphate + D-Fructose 6-phosphate <=> Sedoheptulose 7-phosphate + D-Glyceraldehyde 3-phosphate. Reaction R08575.
3. Sedoheptulose 7-phosphate + D-Glyceraldehyde 3-phosphate <=> D-Ribose 5-phosphate + D-Xylulose 5-phosphate (R01641, EC 2.2.1.1). Catalysed by transketolase: UR58_C0001G0368.
4. D-Xylulose 5-phosphate <=> D-Ribulose 5-phosphate. D-Ribulose 5-phosphate <=> D-Xylulose 5-phosphate (R01529, EC 5.1.3.1). Catalysed by ribulose-phosphate 3-epimerase: UR58_C0001G0367.
5. D-Ribulose 5-phosphate <=> D-Ribose 5-phosphate. Reaction R01056.

## Further reactions
- 3-Phospho-D-glyceroyl phosphate <=> D-Glyceraldehyde 3-phosphate. D-Glyceraldehyde 3-phosphate + Orthophosphate + NAD+ <=> 3-Phospho-D-glyceroyl phosphate + NADH + H+ (R01061, EC 1.2.1.12). Catalysed by glyceraldehyde 3-phosphate dehydrogenase (phosphorylating): gapB (UR58_C0001G0363).
- 2-Phospho-D-glycerate <=> Phosphoenolpyruvate. 2-Phospho-D-glycerate <=> Phosphoenolpyruvate + H2O (R00658, EC 4.2.1.11). Catalysed by enolase 1/2/3: UR58_C0001G0055.
- (R)-Lactate <=> Pyruvate. (R)-Lactate + NAD+ <=> Pyruvate + NADH + H+ (R00704, EC 1.1.1.28). Catalysed by D-lactate dehydrogenase: UR58_C0001G0053.

Name of this pathway: Microbial metabolism in diverse environments - Candidatus Campbellbacteria bacterium GW2011_OD1_34_28
KEGG pathway cgw01120
Class: Pathway map
